model_r8 (LabFisUFV/lista-GEM): Ubiquinone and other terpenoid-quinone biosynthesis
Organism: an organism or community that the file does not name
5 reactions and 4 genes.
The model file names no subsystems; reactions are grouped by the subsystem or pathway that their identifiers have in BiGG, VMH, KEGG or MetaCyc, so a group may be only a fragment of its pathway.

reaction | equation | compartment | EC | gene rule | PMID
r_0555: hydroxybenzoate octaprenyltransferase | 4-hydroxybenzoate + hexaprenyl diphosphate → 3-hexaprenyl-4-hydroxybenzoic acid + diphosphate | mitochondrion | 2.5.1.39 | ODQ72446.1 | -
r_0018: 2-aminoadipate transaminase | 2-oxoadipic acid + L-glutamate ⇌ 2-oxoglutarate + L-2-aminoadipate | cytoplasm | 2.6.1.39, 2.6.1.57, 2.6.1.7 | ODQ72953.1 | -
r_0851: phenylalanine transaminase | 2-oxoglutarate + L-phenylalanine ⇌ keto-phenylpyruvate + L-glutamate | cytoplasm | 2.6.1.39, 2.6.1.57 | ODQ70471.1 or ODQ70511.1 | -
r_1063: tyrosine transaminase | 3-(4-hydroxyphenyl)pyruvate + L-glutamate ⇌ 2-oxoglutarate + L-tyrosine | cytoplasm | 2.6.1.39, 2.6.1.57 | ODQ70471.1 or ODQ70511.1 | -
r_1056: tryptophan transaminase | 2-oxoglutarate + L-tryptophan → indole-3-pyruvate + L-glutamate | cytoplasm | 2.6.1.39, 2.6.1.57 | ODQ70471.1 or ODQ70511.1 | -

Genes: ODQ72953.1, ODQ72446.1, ODQ70471.1, ODQ70511.1